Lysine metabolism in Bacillus cereus VD102
Subsystem of AGORA2 Bacillus cereus VD102, a genome-scale metabolic model of Bacillus cereus VD102, version 2.01. It holds 17 reactions and 32 genes.

1. 3-aminobutyryl-CoA ammonia-lyase (3ABUTCOAL), EC 4.3.1.14
   L-3-Aminobutyryl-CoA + H+ → crotonoyl-CoA(4-) + Ammonium  (cytosol)
   Genes: WP_000675898.1
   MetaNetX MNXR93777

2. Lysine biosynthesis AAA pathway 2/AcetylCoA to Lysine (ACCOALYS2)
   N2-Acetyl-L-aminoadipyl-delta-phosphate + NADPH → N2-Acetyl-L-aminoadipate semialdehyde + NADP+ + phosphate  (cytosol)
   Genes: IIK_RS12250 or WP_000414848.1 or IIK_RS05955 or WP_001290626.1
   MetaNetX MNXR22677

3. N2-(D-1-carboxylethyl)-L-lysine:NADP+ oxidoreductase (L-lysine-forming) (CELYSOR)
   H2O + Lysopine + NADP+ ⇌ H+ + L-lysine + NADPH + Pyruvate  (cytosol)
   Genes: WP_000360709.1 or WP_000956262.1 or IIK_RS09720 or IIK_RS23425 or IIK_RS04180 or WP_000027266.1

4. Lysine 2,3-aminomutase (EC 5.4.3.2) (LYSAM)
   L-lysine ⇌ (3S)-3,6-Diaminohexanoate  (cytosol)
   Genes: IIK_RS12830 or WP_000902136.1
   MetaNetX MNXR3345

5. lysine decarboxylase (LYSDC), EC 4.1.1.18
   H+ + L-lysine → 1,5-Diaminopentane + CO2  (cytosol)
   Genes: WP_000084881.1 or IIK_RS05130 or WP_001075270.1
   MetaNetX MNXR3346

6. L-lysine:oxygen 6-oxidoreductase (deaminating) (LYSOR)
   H2O + L-lysine + O2 → L-allysine + Hydrogen peroxide + Ammonium  (cytosol)
   Genes: IIK_RS10475

7. N6-(L-1,3-Dicarboxypropyl)-L-lysine:NAD+ oxidoreductase (SACCRPOR)
   H2O + NAD+ + L-saccharopinate(1-) ⇌ L-allysine + L-glutamate + H+ + NADH  (cytosol)
   Genes: WP_000862148.1
   MetaNetX MNXR70279

8. L,L-diaminopimelate aminotransferase (irreversible) (26DAPLLATi)
   L-glutamate + H2O + H+ + 2,3,4,5-Tetrahydrodipicolinate → LL-2,6-Diaminoheptanedioate + 2-Oxoglutarate  (cytosol)
   Genes: 1053228.3.982.peg

9. diaminopimelate epimerase (DAPE), EC 5.1.1.7
   LL-2,6-Diaminoheptanedioate ⇌ meso-2,6-Diaminoheptanedioate  (cytosol)
   Genes: IIK_RS27200 or WP_000357373.1 or WP_000033185.1
   MetaNetX MNXR1432

10. diaminopimelate decarboxylase (DAPDC), EC 4.1.1.20
   meso-2,6-Diaminoheptanedioate + H+ → CO2 + L-lysine  (cytosol)
   Genes: 1053228.3.1861_21.peg
   MetaNetX MNXR1430

11. Acetyl-L,L-diaminopimelate aminotransferase (ACEDIPIT), EC 2.6.1.-
   2-Oxoglutarate + N6-Acetyl-LL-2,6-diaminoheptanedioate ⇌ N Acetyl L 2 amino 6 oxopimelate + L-glutamate  (cytosol)
   Genes: 1053228.3.983.peg
   MetaNetX MNXR36038

12. 4-hydroxy-tetrahydrodipicolinate synthase (4HTHDS)
   L-Aspartate 4-semialdehyde + Pyruvate ⇌ 4-hydroxy-tetrahydrodipicolinate + H2O + H+  (cytosol)
   Genes: 1053228.3.1170.peg

13. 4-hydroxy-tetrahydrodipicolinate reductase (4HTHDR)
   4-hydroxy-tetrahydrodipicolinate + H+ + NADH ⇌ H2O + NAD+ + 2,3,4,5-Tetrahydrodipicolinate  (cytosol)
   Genes: 1053228.3.3325.peg

14. D-2,6-Diaminohexanoic acid 5,6-aminomutase (DAHAM)
   D-lysine ⇌ 2,5-Diaminohexanoate  (cytosol)
   Genes: WP_000673244.1 or WP_000712926.1

15. N-acetyl-L,L-diaminopimelate deacetylase irreversible (DAPDAi)
   H2O + N6-Acetyl-LL-2,6-diaminoheptanedioate → LL-2,6-Diaminoheptanedioate + Acetate  (cytosol)
   Genes: 1053228.3.5412_17.peg

16. D-Lysine:2-oxocarboxylate aminotransferase (DLYSAT)
   2-Oxocarboxylate + D-lysine ⇌ 6-amino-2-oxohexanoic acid + D-Amino acid + H+  (cytosol)
   Genes: WP_000648366.1 or WP_001998631.1

17. rxn01421 (r0396)
   2-oxoadipate(2-) + NAD+ + Ammonium ⇌ 2-aminomuconate(2-) + H2O + H+ + NADH  (cytosol)
   Genes: WP_000259550.1

Genes: 1053228.3.982.peg, WP_000675898.1, 1053228.3.3325.peg, 1053228.3.1170.peg, IIK_RS12250, WP_000414848.1, IIK_RS05955, WP_001290626.1, 1053228.3.983.peg, WP_000360709.1, WP_000956262.1, IIK_RS09720, IIK_RS23425, IIK_RS04180, WP_000027266.1, WP_000673244.1, WP_000712926.1, 1053228.3.5412_17.peg, 1053228.3.1861_21.peg, IIK_RS27200, WP_000357373.1, WP_000033185.1, WP_000648366.1, WP_001998631.1, IIK_RS12830, WP_000902136.1, WP_000084881.1, IIK_RS05130, WP_001075270.1, IIK_RS10475, WP_000862148.1, WP_000259550.1